One subsystem of EMBL GEMs Algibacter alginicilyticus HZ22, a genome-scale metabolic model of Algibacter alginicilyticus HZ22: 4 reactions and 3 genes.
The model file names no subsystems; reactions are grouped by the subsystem or pathway that their identifiers have in BiGG, VMH, KEGG or MetaCyc, so a group may be only a fragment of its pathway.

1. DCMP deaminase, EC 3.5.4.12
   DCMP + H+ + H2O ⇌ DUMP + Ammonium  (cytosol)
   Genes: WP_054727495.1

2. ITP:cytidine 5'-phosphotransferase, EC 2.7.1.48
   Cytidine + ITP → CMP + H+ + IDP  (cytosol)
   Genes: WP_054729883.1

3. Pyruvate kinase(5), EC 2.7.1.40
   H+ + IDP + Phosphoenolpyruvate → ITP + Pyruvate  (cytosol)
   Genes: WP_054728213.1

4. Uridine kinase (ITP:Uridine), EC 2.7.1.48
   ITP + Uridine → H+ + IDP + UMP  (cytosol)
   Genes: WP_054729883.1

Genes: WP_054727495.1, WP_054729883.1, WP_054728213.1

Subsystem: Pyrimidine metabolism